Pathway: Cobalamin transport and metabolism - Citrobacter sp. LUTT5
KEGG pathway citr04980
Organism: Citrobacter sp. LUTT5 (Prokaryotes > Bacteria > Enterobacteria > Citrobacter)
Genes are placed on KEGG's reference pathway by orthology. The organism may not use every step.
Only part of this genome's gene assignments is listed here.
Class: Organismal Systems > Digestive system

Interactions and regulation (reference wiring, genes placed by orthology):
- Cobamide coenzyme activates scpA.
- Cobamide coenzyme binds meaB.
- meaB binds scpA.

Genes:
- metH (GUC46_22435): 5-methyltetrahydrofolate--homocysteine methyltransferase [K00548; EC 2.1.1.13]
- scpA (GUC46_04080): methylmalonyl-CoA mutase [K01847; EC 5.4.99.2]
- meaB (GUC46_04075): GTPase [K07588; EC 3.6.5.-]
